Plant polysaccharide degradation in an organism or community that the file does not name
Subsystem of BackhedF 2015 SID1 4M bin 20 (danielan49378-dotcom/spatial-dfba-microbiome), a genome-scale metabolic model of an organism or community that the file does not name. It holds 8 reactions and 4 genes.
The model file names no subsystems; reactions are grouped by the subsystem or pathway that their identifiers have in BiGG, VMH, KEGG or MetaCyc, so a group may be only a fragment of its pathway.

- Arabinotriose + 2 Water -> 3 L-arabinose in the extracellular. Arabinotriose arabinosidase, encoded by BackhedF_2015__SID1_4M__bin.20.fa.RAST.CDS.1269 or BackhedF_2015__SID1_4M__bin.20.fa.RAST.CDS.1687.
- Water + Stachyose <-> D-Galactose + Raffinose in the cytosol. A-galactosidase (stachyose), encoded by BackhedF_2015__SID1_4M__bin.20.fa.RAST.CDS.1088 or BackhedF_2015__SID1_4M__bin.20.fa.RAST.CDS.864.
- Larch arabinogalactan + 659 Water -> 92 L-arabinose + 552 D-Galactose + 15 D-glucuronate + 15 Proton in the extracellular. Arabinogalactan degradation by beta-galactosidase, endo-arabinofuranosidase and beta-glucuronidase, extracellular/periplasmatic, no gene assigned.
- 2 Water + Kestose (2 fru, 1 glc inulin-type fructo-oligosaccharide) -> 2 D-Fructose + D-glucose in the extracellular. Beta-2-1 fructan degradation, extracellular, no gene assigned.
- 3 Water + Kestotetraose (3 fru, 1 glc inulin-type fructo-oligosaccharide) -> 3 D-Fructose + D-glucose in the extracellular. Beta-2-1 fructan degradation, extracellular, no gene assigned.
- 4 Water + Kestopentaose (4 fru, 1 glc inulin-type fructo-oligosaccharide) -> 4 D-Fructose + D-glucose in the extracellular. Beta-2-1 fructan degradation, extracellular, no gene assigned.
- 29 Water + Chicory inulin -> 29 D-Fructose + D-glucose in the cytosol. Inulin degradation by beta-2->1-fructanase, no gene assigned.
- 4 Water + Xylooligosaccharide, xylotetraose -> 4 Aldehydo-D-xylose in the cytosol. Xylotetraose degradation, no gene assigned.

Genes: BackhedF_2015__SID1_4M__bin.20.fa.RAST.CDS.1269, BackhedF_2015__SID1_4M__bin.20.fa.RAST.CDS.1687, BackhedF_2015__SID1_4M__bin.20.fa.RAST.CDS.1088, BackhedF_2015__SID1_4M__bin.20.fa.RAST.CDS.864